De Novo Triacylglycerol Biosynthesis TG(22:1(13Z)/18:3(9Z,12Z,15Z)/18:3(6Z,9Z,12Z)) (SMP0023696, PW024571)

Organism: Homo sapiens
Category: Metabolite Pathway / Metabolic

Description
A triglyceride (TG, triacylglycerol, TAG, or triacylglyceride) is an ester derived from glycerol and three fatty acids. Triglycerides are the main constituents of body fat in humans and other animals, as well as vegetable fat. They are also present in the blood to enable the bidirectional transference of adipose fat and blood glucose from the liver, and are a major component of human skin oils. (Wikipedia) De novo biosynthesis of triglycerides is also known as the phosphatidic acid pathway, and it is mainly associated with the liver and adipose tissue. All membrane-localized enzymes are coloured dark green in the image. First, dihydroxyacetone phosphate (or glycerone phosphate) from glycolysis is used by the cytosolic enzyme glycerol-3-phosphate dehydrogenase [NAD(+)] to synthesize sn-glycerol 3-phosphate. Second, the mitochondrial outer membrane enzyme glycerol-3-phosphate acyltransferase esterifies an acyl-group to the sn-1 position of sn-glycerol 3-phosphate to form 1-acyl-sn-glycerol 3-phosphate (lysophosphatidic acid or LPA). The next three steps are localized to the endoplasmic reticulum membrane. The enzyme 1-acyl-sn-glycerol-3-phosphate acyltransferase converts LPA into phosphatidic acid (1,2-diacyl-sn-glycerol 3-phosphate) by esterifying an acyl-group to the sn-2 position of the glycerol backbone. Next, magnesium-dependent phosphatidate phosphatase catalyzes the conversion of phosphatidic acid into diacylglycerol. Last, the enzyme diacylglycerol O-acyltransferase synthesizes triacylglycerol from diacylglycerol and a fatty acyl-CoA.

Proteins
Glycerol-3-phosphate acyltransferase 1, mitochondrial (GPAM, Q9HCL2); Glycerol-3-phosphate dehydrogenase [NAD(+)], cytoplasmic (GPD1, P21695); 1-acyl-sn-glycerol-3-phosphate acyltransferase alpha (AGPAT1, Q99943); Diacylglycerol O-acyltransferase 1 (DGAT1, O75907); Phosphatidate phosphatase LPIN1 (LPIN1, Q14693)

Metabolites
Coenzyme A; DG(22:1(13Z)/18:3(9Z,12Z,15Z)/0:0); Dihydroxyacetone phosphate; Erucoyl-CoA; Glycerol 3-phosphate; Hydrogen Ion; LPA(22:1(13Z)/0:0); NAD; NADH; PA(22:1(13Z)/18:3(9Z,12Z,15Z)); Phosphate; TG(22:1(13Z)/18:3(9Z,12Z,15Z)/18:3(6Z,9Z,12Z)); Water; alpha-Linolenoyl-CoA; gamma-Linolenoyl-CoA

Reactions and transport
1. NADH + Dihydroxyacetone phosphate + Hydrogen Ion => NAD + Glycerol 3-phosphate; enzyme: Glycerol-3-phosphate dehydrogenase [NAD(+)], cytoplasmic (GPD1)
2. Glycerol 3-phosphate + Erucoyl-CoA => Coenzyme A + LPA(22:1(13Z)/0:0); enzyme: Glycerol-3-phosphate acyltransferase 1, mitochondrial (GPAM)
3. LPA(22:1(13Z)/0:0) + alpha-Linolenoyl-CoA => Coenzyme A + PA(22:1(13Z)/18:3(9Z,12Z,15Z)); enzyme: 1-acyl-sn-glycerol-3-phosphate acyltransferase alpha (AGPAT1)
4. Water + PA(22:1(13Z)/18:3(9Z,12Z,15Z)) => DG(22:1(13Z)/18:3(9Z,12Z,15Z)/0:0) + Phosphate; enzyme: Phosphatidate phosphatase LPIN1 (LPIN1)
5. gamma-Linolenoyl-CoA + DG(22:1(13Z)/18:3(9Z,12Z,15Z)/0:0) => Coenzyme A + TG(22:1(13Z)/18:3(9Z,12Z,15Z)/18:3(6Z,9Z,12Z)); enzyme: Diacylglycerol O-acyltransferase 1 (DGAT1)

Linked pathways
Glycolysis via Dihydroxyacetone phosphate

References
PMID 18238778, PMID 21873652, PMID 16214399, PMID 8944226, PMID 24549054, PMID 7772607, PMID 14702039, PMID 17974005